Thiazole Biosynthesis I (SMP0471201)

Organism: Fusobacterium nucleatum subsp. animalis 3_1_33
Category: Metabolite Pathway / Metabolic
Propagated by homology from SMP0002055

Description:
This pathway demonstrate the biosynthesis of thiazole moiety in E.coli K-12 strain and Salmonella enterica serovar Typhimurium. L-Tyrosine is generated from tyrosine biosynthesis. With S-Adenosylmethionine and NADPH, L-Tyrosine can be catalyzed into four different small molecules: 4-methylcatechol, dehydroglycine, 5'-deoxyadenosine and L-methionine as well as NADP by dehydroglycine synthase (encoded by thiH gene). Meanwhile, 1-deoxyxylulose-5-phosphate synthase (encoded by dxs gene) catalyzes pyruvic acid and D-Glyceraldehyde 3-phosphate into 1-Deoxy-D-xylulose 5-phosphate. The final reaction of the pathway is facilitated by thiazole synthase (encoded by thiG and thiH), which require a thiocarboxy-[ThiS-Protein], 1-deoxy-D-xylulose 5-phosphate and 2-iminoacetate to form 2-((2R,5Z)-2-Carboxy-4-methylthiazol-5(2H)-ylidene)ethyl phosphate for Thiamin Diphosphate Biosynthesis, as well as a ThiS sulfur-carrier protein and water.